D-Amino acid metabolism - Enterobacter sp. JBIWA008
KEGG pathway env00470
Organism: Enterobacter sp. JBIWA008 (Prokaryotes > Bacteria > Enterobacteria > Enterobacter)
Derived from the reference map by orthology, which does not show that the pathway is active here.
Only part of this genome's gene assignments is listed here.
Class: Metabolism > Metabolism of other amino acids

[Reactions]
- D-Glutamine => D-Glutamate. D-Glutamine + H2O <=> D-Glutamate + Ammonia (R01579, EC 3.5.1.2). Catalysed by glutaminase: glsB (KGP24_11885).
- D-Glutamate => UDP-N-acetylmuramoyl-L-alanyl-D-glutamate. ATP + UDP-N-acetylmuramoyl-L-alanine + D-Glutamate <=> ADP + Orthophosphate + UDP-N-acetylmuramoyl-L-alanyl-D-glutamate (R02783, EC 6.3.2.9). Catalysed by UDP-N-acetylmuramoylalanine--D-glutamate ligase: murD (KGP24_03800).
- L-Glutamate <=> D-Glutamate (R00260, EC 5.1.1.3). Catalysed by glutamate racemase: murI (KGP24_22520).
- D-Serine <=> Pyruvate. D-Serine <=> Pyruvate + Ammonia (R00221, EC 4.3.1.18). Catalysed by D-serine dehydratase: dsdA (KGP24_00115).
- D-Cysteine => Pyruvate. D-Cysteine + H2O <=> Hydrogen sulfide + Ammonia + Pyruvate (R01874, EC 4.4.1.15). Catalysed by D-cysteine desulfhydrase: dcyD (KGP24_14370).
- LL-2,6-Diaminoheptanedioate <=> meso-2,6-Diaminoheptanedioate (R02735, EC 5.1.1.7). Catalysed by diaminopimelate epimerase: dapF (KGP24_22270).
